# Cardiolipin Biosynthesis CL(i-12:0/16:0/i-18:0/i-21:0) (SMP0315276)

Organism: Mus musculus
Category: Metabolite Pathway / Metabolic

## Description
Cardiolipin (CL) is an important component of the inner mitochondrial membrane where it constitutes about 20% of the total lipid composition. It is essential for the optimal function of numerous enzymes that are involved in mitochondrial energy metabolism (Wikipedia). Cardiolipin biosynthesis occurs mainly in the mitochondria, but there also exists an alternative synthesis route for CDP-diacylglycerol that takes place in the endoplasmic reticulum. This second route may supplement this pathway. All membrane-localized enzymes are coloured dark green in the image. First, dihydroxyacetone phosphate (or glycerone phosphate) from glycolysis is used by the cytosolic enzyme glycerol-3-phosphate dehydrogenase [NAD(+)] to synthesize sn-glycerol 3-phosphate. Second, the mitochondrial outer membrane enzyme glycerol-3-phosphate acyltransferase esterifies an acyl-group to the sn-1 position of sn-glycerol 3-phosphate to form 1-acyl-sn-glycerol 3-phosphate (lysophosphatidic acid or LPA). Third, the enzyme 1-acyl-sn-glycerol-3-phosphate acyltransferase converts LPA into phosphatidic acid (PA or 1,2-diacyl-sn-glycerol 3-phosphate) by esterifying an acyl-group to the sn-2 position of the glycerol backbone. PA is then transferred to the inner mitochondrial membrane to continue cardiolipin synthesis. Fourth, magnesium-dependent phosphatidate cytidylyltransferase catalyzes the conversion of PA into CDP-diacylglycerol. Fifth, CDP-diacylglycerol--glycerol-3-phosphate 3-phosphatidyltransferase synthesizes phosphatidylglycerophosphate (PGP). Sixth, phosphatidylglycerophosphatase and protein-tyrosine phosphatase dephosphorylates PGP to form phosphatidylglycerol (PG). Last, cardiolipin synthase catalyzes the synthesis of cardiolipin by transferring a phosphatidyl group from a second CDP-diacylglycerol to PG. It requires a divalent metal cation cofactor.

## References
PMID 3027100, PMID 3755721, PMID 3015943, PMID 1721057, PMID 16682971, PMID 16141072